Biosynthesis of nucleotide sugars - Paramicrobacterium chengjingii
KEGG pathway mchn01250
Organism: Paramicrobacterium chengjingii (Prokaryotes > Bacteria > Actinomycetota > Paramicrobacterium)
The steps and any description are KEGG's general ones. This genome's genes are matched to them by orthology.
Class: Pathway map

## UDP-MurNAc biosynthesis, Fru-6P => UDP-MurNAc (module M00995, complete in this genome)
1) D-Fructose 6-phosphate => D-Glucosamine 6-phosphate. L-Glutamine + D-Fructose 6-phosphate <=> L-Glutamate + D-Glucosamine 6-phosphate (R00768, EC 2.6.1.16). Catalysed by glutamine---fructose-6-phosphate transaminase (isomerizing): glmS (HCR76_03680), HCR76_03750.
2) D-Glucosamine 6-phosphate => alpha-D-Glucosamine 1-phosphate. alpha-D-Glucosamine 1-phosphate <=> D-Glucosamine 6-phosphate (R02060, EC 5.4.2.10). Catalysed by phosphoglucosamine mutase: HCR76_03650.
3) alpha-D-Glucosamine 1-phosphate => N-Acetyl-alpha-D-glucosamine 1-phosphate. Acetyl-CoA + alpha-D-Glucosamine 1-phosphate <=> CoA + N-Acetyl-alpha-D-glucosamine 1-phosphate (R05332, EC 2.3.1.157). Catalysed by bifunctional UDP-N-acetylglucosamine pyrophosphorylase / glucosamine-1-phosphate N-acetyltransferase: glmU (HCR76_05355).
4) N-Acetyl-alpha-D-glucosamine 1-phosphate => UDP-N-acetyl-alpha-D-glucosamine. UTP + N-Acetyl-alpha-D-glucosamine 1-phosphate <=> Diphosphate + UDP-N-acetyl-alpha-D-glucosamine (R00416, EC 2.7.7.23). Catalysed by bifunctional UDP-N-acetylglucosamine pyrophosphorylase / glucosamine-1-phosphate N-acetyltransferase: glmU.
5) UDP-N-acetyl-alpha-D-glucosamine => UDP-N-acetyl-3-(1-carboxyvinyl)-D-glucosamine. Phosphoenolpyruvate + UDP-N-acetyl-alpha-D-glucosamine <=> UDP-N-acetyl-3-(1-carboxyvinyl)-D-glucosamine + Orthophosphate (R00660, EC 2.5.1.7). Catalysed by UDP-N-acetylglucosamine 1-carboxyvinyltransferase: murA (HCR76_07035).
6) UDP-N-acetyl-3-(1-carboxyvinyl)-D-glucosamine => UDP-N-acetylmuramate. UDP-N-acetylmuramate + NAD+ <=> UDP-N-acetyl-3-(1-carboxyvinyl)-D-glucosamine + NADH + H+ (R03191, EC 1.3.1.98). Catalysed by UDP-N-acetylmuramate dehydrogenase: HCR76_02810. Alternatively: UDP-N-acetylmuramate + NADP+ <=> UDP-N-acetyl-3-(1-carboxyvinyl)-D-glucosamine + NADPH + H+ (R03192, EC 1.3.1.98). Catalysed by UDP-N-acetylmuramate dehydrogenase: HCR76_02810.

## UDP-Glc biosynthesis, Glc => UDP-Glc (module M00549, complete in this genome)
1) alpha-D-Glucose => alpha-D-Glucose 6-phosphate. ATP + alpha-D-Glucose <=> ADP + alpha-D-Glucose 6-phosphate (R01786, EC 2.7.1.2). Catalysed by glucokinase: HCR76_04165, HCR76_07465. Alternatively: Polyphosphate + alpha-D-Glucose <=> Polyphosphate + alpha-D-Glucose 6-phosphate (R02189, EC 2.7.1.63). Catalysed by polyphosphate glucokinase: HCR76_08650.
2) alpha-D-Glucose 6-phosphate => D-Glucose 1-phosphate. D-Glucose 1-phosphate <=> alpha-D-Glucose 6-phosphate (R00959, EC 5.4.2.2). Catalysed by phosphoglucomutase: HCR76_02345.
3) D-Glucose 1-phosphate => UDP-glucose. UTP + D-Glucose 1-phosphate <=> Diphosphate + UDP-glucose (R00289, EC 2.7.7.9). Catalysed by UTP--glucose-1-phosphate uridylyltransferase: galU (HCR76_10870).

## dTDP-L-Rha biosynthesis, Glc-1P => dTDP-L-Rha (module M00793, complete in this genome)
1) D-Glucose 1-phosphate => dTDP-glucose. dTTP + D-Glucose 1-phosphate <=> Diphosphate + dTDP-glucose (R02328, EC 2.7.7.24). Catalysed by glucose-1-phosphate thymidylyltransferase: rfbA (HCR76_04915), rfbA (HCR76_11640).
2) dTDP-glucose => dTDP-4-oxo-6-deoxy-D-glucose. dTDP-glucose <=> dTDP-4-oxo-6-deoxy-D-glucose + H2O (R06513, EC 4.2.1.46). Catalysed by dTDP-glucose 4,6-dehydratase: rfbB (HCR76_11655).
3) dTDP-4-oxo-6-deoxy-D-glucose <=> dTDP-4-dehydro-beta-L-rhamnose (R06514, EC 5.1.3.13). Catalysed by dTDP-4-dehydrorhamnose 3,5-epimerase: HCR76_11645.
4) dTDP-4-dehydro-beta-L-rhamnose => dTDP-L-rhamnose. dTDP-L-rhamnose + NADP+ <=> dTDP-4-dehydro-beta-L-rhamnose + NADPH + H+ (R02777, EC 1.1.1.133). Catalysed by dTDP-4-dehydrorhamnose reductase: rfbD (HCR76_11650).

## GDP-Man biosynthesis, Fru-6P => GDP-Man (module M01000, complete in this genome)
1) D-Fructose 6-phosphate <=> D-Mannose 6-phosphate. D-Mannose 6-phosphate <=> D-Fructose 6-phosphate (R00772, EC 5.3.1.8). Catalysed by mannose-6-phosphate isomerase: manA (HCR76_05020).
2) D-Mannose 6-phosphate <=> D-Mannose 1-phosphate (R01818, EC 5.4.2.8). Catalysed by phosphomannomutase: HCR76_04625, HCR76_10700.
3) D-Mannose 1-phosphate => GDP-mannose. GTP + D-Mannose 1-phosphate <=> Diphosphate + GDP-mannose (R00885, EC 2.7.7.13). Catalysed by mannose-1-phosphate guanylyltransferase: HCR76_04440.

## UDP-Gal biosynthesis, Gal => UDP-Gal (module M00554, complete in this genome)
1) alpha-D-Galactose => alpha-D-Galactose 1-phosphate. ATP + alpha-D-Galactose <=> ADP + alpha-D-Galactose 1-phosphate (R01092, EC 2.7.1.6). Catalysed by galactokinase: galK (HCR76_04230).
2) alpha-D-Galactose 1-phosphate => UDP-alpha-D-galactose. UDP-glucose + alpha-D-Galactose 1-phosphate <=> D-Glucose 1-phosphate + UDP-alpha-D-galactose (R00955, EC 2.7.7.12). Catalysed by UDPglucose--hexose-1-phosphate uridylyltransferase: galT (HCR76_04235).

## GDP-L-Fuc biosynthesis, GDP-Man => GDP-L-Fuc (module M01016, complete in this genome)
1) GDP-mannose => GDP-4-dehydro-6-deoxy-D-mannose. GDP-mannose <=> GDP-4-dehydro-6-deoxy-D-mannose + H2O (R00888, EC 4.2.1.47). Catalysed by GDPmannose 4,6-dehydratase: gmd (HCR76_12480).
2) GDP-4-dehydro-6-deoxy-D-mannose => GDP-L-fucose. GDP-L-fucose + NADP+ <=> GDP-4-dehydro-6-deoxy-D-mannose + NADPH + H+ (R05692, EC 1.1.1.271). Catalysed by GDP-L-fucose synthase: HCR76_12485.

## UDP-Galf biosynthesis, UDP-Glc => UDP-Galf (module M01004, complete in this genome)
1) UDP-glucose <=> UDP-alpha-D-galactose (R00291, EC 5.1.3.2). Catalysed by UDP-glucose 4-epimerase: galE (HCR76_04895), galE (HCR76_10730).
2) UDP-alpha-D-galactose <=> UDP-alpha-D-galactofuranose (R00505, EC 5.4.99.9). Catalysed by UDP-galactopyranose mutase: glf (HCR76_04900).

## Further reactions
- UDP-N-acetyl-alpha-D-glucosamine => UDP-N-acetyl-2-amino-2-deoxy-D-glucuronate. UDP-N-acetyl-alpha-D-glucosamine + 2 NAD+ + H2O <=> UDP-N-acetyl-2-amino-2-deoxy-D-glucuronate + 2 NADH + 2 H+ (R00421, EC 1.1.1.136). Catalysed by UDP-N-acetyl-D-glucosamine dehydrogenase: HCR76_11630.
- UDP-2-acetamido-3-amino-2,3-dideoxy-alpha-D-glucuronate => UDP-2,3-diacetamido-2,3-dideoxy-alpha-D-glucuronate. Acetyl-CoA + UDP-2-acetamido-3-amino-2,3-dideoxy-alpha-D-glucuronate <=> CoA + UDP-2,3-diacetamido-2,3-dideoxy-alpha-D-glucuronate (R10100, EC 2.3.1.201). Catalysed by UDP-2-acetamido-3-amino-2,3-dideoxy-glucuronate N-acetyltransferase: HCR76_04840.
- dTDP-4-oxo-6-deoxy-D-glucose <=> dTDP-4-oxo-6-deoxy-D-allose (R06437, EC 5.1.3.27). Catalysed by dTDP-4-dehydro-6-deoxy-D-glucose 3-epimerase: HCR76_04910.
- UDP-glucose => UDP-glucuronate. UDP-glucose + H2O + 2 NAD+ <=> UDP-glucuronate + 2 NADH + 2 H+ (R00286, EC 1.1.1.22). Catalysed by UDPglucose 6-dehydrogenase: HCR76_11545.
- alpha-D-Glucose 6-phosphate <=> D-Fructose 6-phosphate (R13199, EC 5.3.1.9). Catalysed by glucose-6-phosphate isomerase: HCR76_07980.
- UDP-L-arabinose <=> UDP-L-arabinofuranose (R09009, EC 5.4.99.9). Catalysed by UDP-galactopyranose mutase: glf.
- D-Fructose => D-Fructose 6-phosphate. ATP + D-Fructose <=> ADP + D-Fructose 6-phosphate (R00760, EC 2.7.1.4). Catalysed by fructokinase: HCR76_02665, HCR76_15635.

## Modules complete in this genome
- UDP-Glc biosynthesis, Glc => UDP-Glc (M00549)
- UDP-Gal biosynthesis, Gal => UDP-Gal (M00554)
- dTDP-L-Rha biosynthesis, Glc-1P => dTDP-L-Rha (M00793)
- UDP-GlcNAc biosynthesis, prokaryotes, Fru-6P => UDP-GlcNAc (M00909)
- UDP-MurNAc biosynthesis, Fru-6P => UDP-MurNAc (M00995)
- GDP-L-Fuc biosynthesis, GDP-Man => GDP-L-Fuc (M01016)
- UDP-Galf biosynthesis, UDP-Glc => UDP-Galf (M01004)
- GDP-Man biosynthesis, Fru-6P => GDP-Man (M01000)
